One subsystem of AGORA2 Streptococcus agalactiae GB00013, a genome-scale metabolic model of Streptococcus agalactiae GB00013, version 2.01: 474 reactions and 127 genes (part 1 of 3).

- 1-hydroxy S-ibuprofen-glucuronide [extracellular space] → 1-hydroxy S-ibuprofen-glucuronide [cytosol]. Transport of D-Glucuronate (in),1-hydroxy S-ibuprofen-glucuronide, encoded by 1154894.3.394_58.peg.
- 1-hydroxy S-ibuprofen [cytosol] → 1-hydroxy S-ibuprofen [extracellular space]. beta-glucuronidase reaction product export,1-hydroxy S-ibuprofen, no gene assigned.
- 1-OH-midazolam-glucuronide [extracellular space] → 1-OH-midazolam-glucuronide [cytosol]. transport of D-Glucuronate 1-OH-midazolam-glucuronide, encoded by 1154894.3.394_58.peg.
- 1-OH-midazolam [cytosol] → 1-OH-midazolam [extracellular space]. beta-glucuronidase reaction product export 1-OH-midazolam, no gene assigned.
- 2-hydroxy-atorvastatin-acyl-glucuronide [extracellular space] → 2-hydroxy-atorvastatin-acyl-glucuronide [cytosol]. transport of D-Glucuronate 2-hydroxy-atorvastatin-acyl-glucuronide, encoded by 1154894.3.394_58.peg.
- 2-hydroxy-atorvastatin-acid / ortho-hydroxy-atorvastatin acid [cytosol] → 2-hydroxy-atorvastatin-acid / ortho-hydroxy-atorvastatin acid [extracellular space]. beta-glucuronidase reaction product export 2-hydroxy-atorvastatin-acid / ortho-hydroxy-atorvastatin acid, no gene assigned.
- 2-hydroxy-atorvastatin-lactone-glucuronide [extracellular space] → 2-hydroxy-atorvastatin-lactone-glucuronide [cytosol]. transport of D-Glucuronate 2-hydroxy-atorvastatin-lactone-glucuronide, encoded by 1154894.3.394_58.peg.
- 2-hydroxy-atorvastatin-lactone / ortho-hydroxy-atorvastatin lactone [cytosol] → 2-hydroxy-atorvastatin-lactone / ortho-hydroxy-atorvastatin lactone [extracellular space]. beta-glucuronidase reaction product export 2-hydroxy-atorvastatin-lactone / ortho-hydroxy-atorvastatin lactone, no gene assigned.
- 2-hydroxy S-ibuprofen-glucuronide [extracellular space] → 2-hydroxy S-ibuprofen-glucuronide [cytosol]. Transport of D-Glucuronate (in),2-hydroxy S-ibuprofen-glucuronide, encoded by 1154894.3.394_58.peg.
- 2-hydroxy-S-ibuprofen [cytosol] → 2-hydroxy-S-ibuprofen [extracellular space]. beta-glucuronidase reaction product export,2-hydroxy-S-ibuprofen, no gene assigned.
- 2-Hydroxy Carbamazepine Glucuronide [extracellular space] → 2-Hydroxy Carbamazepine Glucuronide [cytosol]. transport of D-Glucuronate 2-Hydroxy Carbamazepine Glucuronide, encoded by 1154894.3.394_58.peg.
- 2-Hydroxycarbamazepine [cytosol] → 2-Hydroxycarbamazepine [extracellular space]. beta-glucuronidase reaction product export 2-Hydroxycarbamazepine, no gene assigned.
- 2-Hydroxymetronidazole Glucuronide [extracellular space] → 2-Hydroxymetronidazole Glucuronide [cytosol]. transport of D-Glucuronate 2-Hydroxymetronidazole Glucuronide, encoded by 1154894.3.394_58.peg.
- 2-Hydroxymetronidazole [cytosol] → 2-Hydroxymetronidazole [extracellular space]. beta-glucuronidase reaction product export 2-Hydroxymetronidazole, no gene assigned.
- 3-hydroxy S-ibuprofen-glucuronide [extracellular space] → 3-hydroxy S-ibuprofen-glucuronide [cytosol]. Transport of D-Glucuronate (in),3-hydroxy S-ibuprofen-glucuronide, encoded by 1154894.3.394_58.peg.
- 3-hydroxy S-ibuprofen [cytosol] → 3-hydroxy S-ibuprofen [extracellular space]. beta-glucuronidase reaction product export,3-hydroxy S-ibuprofen, no gene assigned.
- 3-methoxy-acetaminophen [cytosol] → 3-methoxy-acetaminophen [extracellular space]. beta-glucuronidase reaction product export 3-methoxy-acetaminophen, no gene assigned.
- 3-Hydroxy Carbamazepine Glucuronide [extracellular space] → 3-Hydroxy Carbamazepine Glucuronide [cytosol]. transport of D-Glucuronate 3-Hydroxy Carbamazepine Glucuronide, encoded by 1154894.3.394_58.peg.
- 3-Hydroxycarbamazepine [cytosol] → 3-Hydroxycarbamazepine [extracellular space]. beta-glucuronidase reaction product export 3-Hydroxycarbamazepine, no gene assigned.
- 3-Hydroxydesloratadine Glucuronide [extracellular space] → 3-Hydroxydesloratadine Glucuronide [cytosol]. transport of D-Glucuronate 3-Hydroxydesloratadine Glucuronide, encoded by 1154894.3.394_58.peg.
- 3-Hydroxydesloratadine [cytosol] → 3-Hydroxydesloratadine [extracellular space]. beta-glucuronidase reaction product export 3-Hydroxydesloratadine, no gene assigned.
- 3-Hydroxy N-Desethylamiodarone Glucuronide (3-Hydroxy_MDEA_Glc) (M15) [extracellular space] → 3-Hydroxy N-Desethylamiodarone Glucuronide (3-Hydroxy_MDEA_Glc) (M15) [cytosol]. transport of D-Glucuronate 3-Hydroxy N-Desethylamiodarone Glucuronide (3-Hydroxy_MDEA_Glc) (M15), encoded by 1154894.3.394_58.peg.
- 3-Hydroxy N-Desethylamiodarone (3-Hydroxy_MDEA) (M8) [cytosol] → 3-Hydroxy N-Desethylamiodarone (3-Hydroxy_MDEA) (M8) [extracellular space]. beta-glucuronidase reaction product export 3-Hydroxy N-Desethylamiodarone (3-Hydroxy_MDEA) (M8), no gene assigned.
- 3-Hydroxymorphinan O-Glucuronide [extracellular space] → 3-Hydroxymorphinan O-Glucuronide [cytosol]. transport of D-Glucuronate 3-Hydroxymorphinan O-Glucuronide, encoded by 1154894.3.394_58.peg.
- 3-Hydroxymorphinan [cytosol] → 3-Hydroxymorphinan [extracellular space]. beta-glucuronidase reaction product export 3-Hydroxymorphinan, no gene assigned.
- 4-Dehydroxytempol 1-O-Glucuronide [extracellular space] → 4-Dehydroxytempol 1-O-Glucuronide [cytosol]. transport of D-Glucuronate 4-Dehydroxytempol 1-O-Glucuronide, encoded by 1154894.3.394_58.peg.
- 4-Dehydroxytempol [cytosol] → 4-Dehydroxytempol [extracellular space]. beta-glucuronidase reaction product export 4-Dehydroxytempol, no gene assigned.
- 4-OH-midazolam-glucuronide [extracellular space] → 4-OH-midazolam-glucuronide [cytosol]. transport of D-Glucuronate 4-OH-midazolam-glucuronide, encoded by 1154894.3.394_58.peg.
- 4-OH-midazolam [cytosol] → 4-OH-midazolam [extracellular space]. beta-glucuronidase reaction product export 4-OH-midazolam, no gene assigned.
- 4-Hydroxydiclofenac Glucuronide [extracellular space] → 4-Hydroxydiclofenac Glucuronide [cytosol]. transport of D-Glucuronate 4-Hydroxydiclofenac Glucuronide, encoded by 1154894.3.394_58.peg.
- 4-Hydroxydiclofenac [cytosol] → 4-Hydroxydiclofenac [extracellular space]. beta-glucuronidase reaction product export 4-Hydroxydiclofenac, no gene assigned.
- 4-Hydroxybenzyl Ketoprofen Glucuronide [extracellular space] → 4-Hydroxybenzyl Ketoprofen Glucuronide [cytosol]. transport of D-Glucuronate 4-Hydroxybenzyl Ketoprofen Glucuronide, encoded by 1154894.3.394_58.peg.
- 4-Hydroxybenzyl Ketoprofen [cytosol] → 4-Hydroxybenzyl Ketoprofen [extracellular space]. beta-glucuronidase reaction product export 4-Hydroxybenzyl Ketoprofen, no gene assigned.
- 4-Hydroxy Levamisole Glucuronide [extracellular space] → 4-Hydroxy Levamisole Glucuronide [cytosol]. transport of D-Glucuronate 4-Hydroxy Levamisole Glucuronide, encoded by 1154894.3.394_58.peg.
- 4-Hydroxy Levamisole (M1) [cytosol] → 4-Hydroxy Levamisole (M1) [extracellular space]. beta-glucuronidase reaction product export 4-Hydroxy Levamisole (M1), no gene assigned.
- 4-Hydroxymethamphetamine Glucuronide [extracellular space] → 4-Hydroxymethamphetamine Glucuronide [cytosol]. transport of D-Glucuronate 4-Hydroxymethamphetamine Glucuronide, encoded by 1154894.3.394_58.peg.
- 4-Hydroxymethamphetamine [cytosol] → 4-Hydroxymethamphetamine [extracellular space]. beta-glucuronidase reaction product export 4-Hydroxymethamphetamine, no gene assigned.
- 4-Hydroxypropranolol Glucuronide [extracellular space] → 4-Hydroxypropranolol Glucuronide [cytosol]. transport of D-Glucuronate 4-Hydroxypropranolol Glucuronide, encoded by 1154894.3.394_58.peg.
- 4-Hydroxypropanolol [cytosol] → 4-Hydroxypropanolol [extracellular space]. beta-glucuronidase reaction product export 4-Hydroxypropanolol, no gene assigned.
- 4-Hydroxy Triazolam Glucuronide [extracellular space] → 4-Hydroxy Triazolam Glucuronide [cytosol]. transport of D-Glucuronate 4-Hydroxy Triazolam Glucuronide, encoded by 1154894.3.394_58.peg.
- 4-Hydroxytriazolam [cytosol] → 4-Hydroxytriazolam [extracellular space]. beta-glucuronidase reaction product export 4-Hydroxytriazolam, no gene assigned.
- 4-Hydroxyvoriconazole Glucuronide [extracellular space] → 4-Hydroxyvoriconazole Glucuronide [cytosol]. transport of D-Glucuronate 4-Hydroxyvoriconazole Glucuronide, encoded by 1154894.3.394_58.peg.
- 4-Hydroxyvoriconazole [cytosol] → 4-Hydroxyvoriconazole [extracellular space]. beta-glucuronidase reaction product export 4-Hydroxyvoriconazole, no gene assigned.
- 5-hydroxy-fluvastatin-glucuronide [extracellular space] → 5-hydroxy-fluvastatin-glucuronide [cytosol]. transport of D-Glucuronate 5-hydroxy-fluvastatin-glucuronide, encoded by 1154894.3.394_58.peg.
- 5-hydroxy-fluvastatin [cytosol] → 5-hydroxy-fluvastatin [extracellular space]. beta-glucuronidase reaction product export 5-hydroxy-fluvastatin, no gene assigned.
- 5-Hydroxy-Sulfapyridine-O-Glucuronide [extracellular space] → 5-Hydroxy-Sulfapyridine-O-Glucuronide [cytosol]. transport of D-Glucuronate 5-Hydroxy-Sulfapyridine-O-Glucuronide, encoded by 1154894.3.394_58.peg.
- 5-Hydroxy-Sulfapyridine [cytosol] → 5-Hydroxy-Sulfapyridine [extracellular space]. beta-glucuronidase reaction product export 5-Hydroxy-Sulfapyridine, no gene assigned.
- 6-beta-OH-gliclazide-glucuronide [extracellular space] → 6-beta-OH-gliclazide-glucuronide [cytosol]. transport of D-Glucuronate 6-beta-OH-gliclazide-glucuronide, encoded by 1154894.3.394_58.peg.
- 6-beta-OH-gliclazide [cytosol] → 6-beta-OH-gliclazide [extracellular space]. beta-glucuronidase reaction product export 6-beta-OH-gliclazide, no gene assigned.
- 6-hydroxy-fluvastatin-glucuronide [extracellular space] → 6-hydroxy-fluvastatin-glucuronide [cytosol]. transport of D-Glucuronate 6-hydroxy-fluvastatin-glucuronide, encoded by 1154894.3.394_58.peg.
- 6-hydroxy-fluvastatin [cytosol] → 6-hydroxy-fluvastatin [extracellular space]. beta-glucuronidase reaction product export 6-hydroxy-fluvastatin, no gene assigned.
- 7-beta-OH-gliclazide-glucuronide [extracellular space] → 7-beta-OH-gliclazide-glucuronide [cytosol]. Transport of D-Glucuronate (in),7-beta-OH-gliclazide-glucuronide, encoded by 1154894.3.394_58.peg.
- 7-beta-OH-gliclazide [cytosol] → 7-beta-OH-gliclazide [extracellular space]. beta-glucuronidase reaction product export,7-beta-OH-gliclazide, no gene assigned.
- 7-hydroxy-Efavirenz Glucuronide [extracellular space] → 7-hydroxy-Efavirenz Glucuronide [cytosol]. transport of D-Glucuronate 7-hydroxy-Efavirenz Glucuronide, encoded by 1154894.3.394_58.peg.
- 7-hydroxy-Efavirenz [cytosol] → 7-hydroxy-Efavirenz [extracellular space]. beta-glucuronidase reaction product export 7-hydroxy-Efavirenz, no gene assigned.
- 8,14-Dihydroxyefavirenz Glucuronide [extracellular space] → 8,14-Dihydroxyefavirenz Glucuronide [cytosol]. transport of D-Glucuronate 8 14-Dihydroxyefavirenz Glucuronide, encoded by 1154894.3.394_58.peg.
- 8,14-Dihydroxyefavirenz [cytosol] → 8,14-Dihydroxyefavirenz [extracellular space]. beta-glucuronidase reaction product export 8 14-Dihydroxyefavirenz, no gene assigned.
- 8-hydroxy-Efavirenz Glucuronide [extracellular space] → 8-hydroxy-Efavirenz Glucuronide [cytosol]. transport of D-Glucuronate 8-hydroxy-Efavirenz Glucuronide, encoded by 1154894.3.394_58.peg.
- 8-hydroxy-Efavirenz [cytosol] → 8-hydroxy-Efavirenz [extracellular space]. beta-glucuronidase reaction product export 8-hydroxy-Efavirenz, no gene assigned.
- Acetaldehyde [extracellular space] ⇌ Acetaldehyde [cytosol]. Acetaldehyde Reversible Transport, no gene assigned. MetaNetX MNXR95212.
- N-acetyl-D-glucosamine [extracellular space] + H+ [extracellular space] → N-acetyl-D-glucosamine [cytosol] + H+ [cytosol]. N-acetylglucosamine transport via proton symport irreversible, no gene assigned.
- N-acetyl-D-glucosamine [extracellular space] + Phosphoenolpyruvate [cytosol] → N-acetyl-D-glucosamine 6-phosphate(2-) [cytosol] + Pyruvate [cytosol]. N-Acetyl-D-glucosamine transport via PEP:Pyr PTS (EC 2.7.1.69), encoded by unknown genes and SAG0303_RS118200. MetaNetX MNXR81468.
- Acetaminophen glucuronide [extracellular space] → Acetaminophen glucuronide [cytosol]. transport of D-Glucuronate Acetaminophen glucuronide, encoded by 1154894.3.394_58.peg.
- Acetaminophen Glucuronide [extracellular space] → Acetaminophen Glucuronide [cytosol]. transport of D-Glucuronate Acetaminophen Glucuronide, encoded by 1154894.3.394_58.peg.
- acetaminophen/ paracetamol [cytosol] → acetaminophen/ paracetamol [extracellular space]. beta-glucuronidase reaction product export Acetaminophen, no gene assigned.
- N-acetylneuraminate [extracellular space] + ATP [cytosol] + H2O [cytosol] → N-acetylneuraminate [cytosol] + ADP [cytosol] + H+ [cytosol] + phosphate [cytosol]. N-acetylneuraminic acid uptake via ABC transporter, no gene assigned.
- (R)-Acetoin [extracellular space] ⇌ (R)-Acetoin [cytosol]. R acetoin diffusion, no gene assigned.
- Acetyl 4-Aminobenzoylglycine Glucuronide [extracellular space] → Acetyl 4-Aminobenzoylglycine Glucuronide [cytosol]. transport of D-Glucuronate Acetyl 4-Aminobenzoylglycine Glucuronide, encoded by 1154894.3.394_58.peg.
- Acetyl 4-Aminobenzoylglycine [cytosol] → Acetyl 4-Aminobenzoylglycine [extracellular space]. beta-glucuronidase reaction product export Acetyl 4-Aminobenzoylglycine, no gene assigned.
- Acetate [extracellular space] ⇌ Acetate [cytosol]. acetate transporter, no gene assigned.
- Adenosylcobalamin [extracellular space] + ATP [cytosol] + H2O [cytosol] → Adenosylcobalamin [cytosol] + ADP [cytosol] + H+ [cytosol] + phosphate [cytosol]. Adenosylcobalamin transport via ABC system, encoded by 1154894.3.454_58.peg. MetaNetX MNXR79875.
- L-alanyl-L-aspartate [extracellular space] + ATP [cytosol] + H2O [cytosol] → ADP [cytosol] + L-alanyl-L-aspartate [cytosol] + H+ [cytosol] + phosphate [cytosol]. L-alanyl-L-aspartate transport via ABC system, encoded by SAG0303_RS115980 or (SAG0303_RS112585 or SAG0303_RS115970) or (SAG0303_RS112590 or SAG0303_RS115975) or (SAG0303_RS115960 or SAG0303_RS117540). MetaNetX MNXR66728.
- L-alanyl-L-glutamine [extracellular space] + ATP [cytosol] + H2O [cytosol] → ADP [cytosol] + L-alanyl-L-glutamine [cytosol] + H+ [cytosol] + phosphate [cytosol]. L-alanyl-L-glutamine transport via ABC system, encoded by SAG0303_RS115980 or (SAG0303_RS112585 or SAG0303_RS115970) or (SAG0303_RS112590 or SAG0303_RS115975) or (SAG0303_RS115960 or SAG0303_RS117540). MetaNetX MNXR66733.
- L-alanyl-L-glutamate [extracellular space] + ATP [cytosol] + H2O [cytosol] → ADP [cytosol] + L-alanyl-L-glutamate [cytosol] + H+ [cytosol] + phosphate [cytosol]. L-alanyl-L-glutamate transport via ABC system, encoded by SAG0303_RS115980 or (SAG0303_RS112585 or SAG0303_RS115970) or (SAG0303_RS115975 or SAG0303_RS112590) or (SAG0303_RS117540 or SAG0303_RS115960). MetaNetX MNXR27782.
- L-alanylglycine [extracellular space] + ATP [cytosol] + H2O [cytosol] → ADP [cytosol] + L-alanylglycine [cytosol] + H+ [cytosol] + phosphate [cytosol]. L-alanylglycine transport via ABC system, encoded by SAG0303_RS115980 or (SAG0303_RS115970 or SAG0303_RS112585) or (SAG0303_RS115975 or SAG0303_RS112590) or (SAG0303_RS115960 or SAG0303_RS117540). MetaNetX MNXR66734.
- L-alanyl-L-histidine [extracellular space] + ATP [cytosol] + H2O [cytosol] → ADP [cytosol] + L-alanyl-L-histidine [cytosol] + H+ [cytosol] + phosphate [cytosol]. L-alanyl-L-histidine transport via ABC system, encoded by SAG0303_RS115980 or (SAG0303_RS112585 or SAG0303_RS115970) or (SAG0303_RS112590 or SAG0303_RS115975) or (SAG0303_RS115960 or SAG0303_RS117540). MetaNetX MNXR66735.
- L-alanyl-L-leucine [extracellular space] + ATP [cytosol] + H2O [cytosol] → ADP [cytosol] + L-alanyl-L-leucine [cytosol] + H+ [cytosol] + phosphate [cytosol]. L-alanyl-L-leucine transport via ABC system, encoded by SAG0303_RS115980 or (SAG0303_RS112585 or SAG0303_RS115970) or (SAG0303_RS112590 or SAG0303_RS115975) or (SAG0303_RS117540 or SAG0303_RS115960). MetaNetX MNXR66736.
- L-alanyl-L-threonine [extracellular space] + ATP [cytosol] + H2O [cytosol] → ADP [cytosol] + L-alanyl-L-threonine [cytosol] + H+ [cytosol] + phosphate [cytosol]. L-alanyl-L-threonine transport via ABC system, encoded by SAG0303_RS115980 or (SAG0303_RS112585 or SAG0303_RS115970) or (SAG0303_RS115975 or SAG0303_RS112590) or (SAG0303_RS117540 or SAG0303_RS115960). MetaNetX MNXR79909.
- L-alanine [extracellular space] + H+ [extracellular space] ⇌ L-alanine [cytosol] + H+ [cytosol]. L-Alanine Reversible Transport via Proton Symport, no gene assigned. MetaNetX MNXR95704.
- 4-Hydroxyalprazolam Glucuronide [extracellular space] → 4-Hydroxyalprazolam Glucuronide [cytosol]. transport of D-Glucuronate 4-Hydroxyalprazolam Glucuronide, encoded by 1154894.3.394_58.peg.
- 4-Hydroxyalprazolam [cytosol] → 4-Hydroxyalprazolam [extracellular space]. beta-glucuronidase reaction product export 4-Hydroxyalprazolam, no gene assigned.
- Alpha-Hydroxyalprazolam Glucuronide [extracellular space] → Alpha-Hydroxyalprazolam Glucuronide [cytosol]. transport of D-Glucuronate Alpha-Hydroxyalprazolam Glucuronide, encoded by 1154894.3.394_58.peg.
- Alpha-Hydroxyalprazolam [cytosol] → Alpha-Hydroxyalprazolam [extracellular space]. beta-glucuronidase reaction product export Alpha-Hydroxyalprazolam, no gene assigned.
- Desmethylalfentanil Glucuronide (AM14 Glucuronide) [extracellular space] → Desmethylalfentanil Glucuronide (AM14 Glucuronide) [cytosol]. transport of D-Glucuronate Desmethylalfentanil Glucuronide (AM14 Glucuronide), encoded by 1154894.3.394_58.peg.
- Desmethylalfentanil (AM14) [cytosol] → Desmethylalfentanil (AM14) [extracellular space]. beta-glucuronidase reaction product export Desmethylalfentanil (AM14), no gene assigned.
- AM1c (cyclosporine) [cytosol] → AM1c (cyclosporine) [extracellular space]. beta-glucuronidase reaction product export AM1c (cyclosporine), no gene assigned.
- AM1c-glucuronide (cyclosporine) [extracellular space] → AM1c-glucuronide (cyclosporine) [cytosol]. transport of D-Glucuronate AM1c-glucuronide (cyclosporine), encoded by 1154894.3.394_58.peg.
- N-(4-Hydroxyphenyl)Propanamide Glucuronide (AM5 Glucuronide) [extracellular space] → N-(4-Hydroxyphenyl)Propanamide Glucuronide (AM5 Glucuronide) [cytosol]. transport of D-Glucuronate N-(4-Hydroxyphenyl)Propanamide Glucuronide (AM5 Glucuronide), encoded by 1154894.3.394_58.peg.
- N-(4-Hydroxyphenyl)Propanamide (AM5) [cytosol] → N-(4-Hydroxyphenyl)Propanamide (AM5) [extracellular space]. beta-glucuronidase reaction product export N-(4-Hydroxyphenyl)Propanamide (AM5), no gene assigned.
- Desmethylnoralfentanil Glucuronide (AM6 Glucuronide) [extracellular space] → Desmethylnoralfentanil Glucuronide (AM6 Glucuronide) [cytosol]. transport of D-Glucuronate Desmethylnoralfentanil Glucuronide (AM6 Glucuronide), encoded by 1154894.3.394_58.peg.
- Desmethylnoralfentanil (AM6) [cytosol] → Desmethylnoralfentanil (AM6) [extracellular space]. beta-glucuronidase reaction product export Desmethylnoralfentanil (AM6), no gene assigned.
- Carboxylamiodarone Glucuronide (M19) [extracellular space] → Carboxylamiodarone Glucuronide (M19) [cytosol]. transport of D-Glucuronate Carboxylamiodarone Glucuronide (M19), encoded by 1154894.3.394_58.peg.
- Carboxylamiodarone (M12) [cytosol] → Carboxylamiodarone (M12) [extracellular space]. beta-glucuronidase reaction product export Carboxylamiodarone (M12), no gene assigned.
- Amiodarone Glucuronide (M16) [extracellular space] → Amiodarone Glucuronide (M16) [cytosol]. transport of D-Glucuronate Amiodarone Glucuronide (M16), encoded by 1154894.3.394_58.peg.
- Amiodarone [cytosol] → Amiodarone [extracellular space]. beta-glucuronidase reaction product export Amiodarone, no gene assigned.
- Amantadine M6 Glucuronide [extracellular space] → Amantadine M6 Glucuronide [cytosol]. transport of D-Glucuronate Amantadine M6 Glucuronide, encoded by 1154894.3.394_58.peg.
- Oxidation Product Of M3 M6 [cytosol] → Oxidation Product Of M3 M6 [extracellular space]. beta-glucuronidase reaction product export Oxidation Product Of M3 M6, no gene assigned.
- 4-Aminobenzoylglycine Glucuronide [extracellular space] → 4-Aminobenzoylglycine Glucuronide [cytosol]. transport of D-Glucuronate 4-Aminobenzoylglycine Glucuronide, encoded by 1154894.3.394_58.peg.
- 4-Aminobenzoylglycine [cytosol] → 4-Aminobenzoylglycine [extracellular space]. beta-glucuronidase reaction product export 4-Aminobenzoylglycine, no gene assigned.
- Arbutin [extracellular space] + Phosphoenolpyruvate [cytosol] → Arbutin 6-phosphate [cytosol] + Pyruvate [cytosol]. arbutin transport via PEP:Pyr PTS, encoded by (SAG0303_RS114070 or SAG0303_RS118355) and (SAG0303_RS114070 or SAG0303_RS118355) and SAG0303_RS118200 and (SAG0303_RS118355 or SAG0303_RS114070) and unknown gene. MetaNetX MNXR27756.
- L-arabinose [extracellular space] + ATP [cytosol] + H2O [cytosol] → ADP [cytosol] + L-arabinose [cytosol] + H+ [cytosol] + phosphate [cytosol]. L-arabinose transport via ABC system (EC 3.6.3.17), encoded by SAG0303_RS120240. MetaNetX MNXR774.
- L-arginine [extracellular space] + ATP [cytosol] + H2O [cytosol] → ADP [cytosol] + L-arginine [cytosol] + H+ [cytosol] + phosphate [cytosol]. L-arginine transport via ABC system (EC 3.6.3.21), encoded by 1154894.3.989_30.peg. MetaNetX MNXR785.
- L-arginine [extracellular space] + Ornithine [cytosol] ⇌ L-arginine [cytosol] + Ornithine [extracellular space]. Y+Lat2 Utilized Transport, encoded by 1154894.3.905.peg or 1154894.3.968.peg. MetaNetX MNXR30738.
- L-arginine [extracellular space] + H+ [extracellular space] → L-arginine [cytosol] + H+ [cytosol]. L arginine transport in via proton symport, no gene assigned. MetaNetX MNXR786.
- Arsenobetaine [extracellular space] + ATP [cytosol] + H2O [cytosol] → ADP [cytosol] + Arsenobetaine [cytosol] + H+ [cytosol] + phosphate [cytosol]. arsenobetaine transport in via ABC system, encoded by SAG0303_RS111245 and SAG0303_RS111245 and SAG0303_RS111240. MetaNetX MNXR79898.
- Arsenobetaine [extracellular space] + H+ [extracellular space] ⇌ Arsenobetaine [cytosol] + H+ [cytosol]. arsenobetaine transport in via proton symport, encoded by SAG0303_RS116835. MetaNetX MNXR79899.
- L-asparagine [extracellular space] + H+ [extracellular space] ⇌ L-asparagine [cytosol] + H+ [cytosol]. L-asparagine reversible transport via proton symport, no gene assigned. MetaNetX MNXR849.
- L-aspartate [extracellular space] + H+ [extracellular space] ⇌ L-aspartate [cytosol] + H+ [cytosol]. L-aspartate reversible transport via proton symport, no gene assigned. MetaNetX MNXR873.
- atorvastatin-acid [cytosol] → atorvastatin-acid [extracellular space]. beta-glucuronidase reaction product export atorvastatin-acid, no gene assigned.
- atorvastatin-acyl-glucuronide / G2 [extracellular space] → atorvastatin-acyl-glucuronide / G2 [cytosol]. transport of D-Glucuronate atorvastatin-acyl-glucuronide / G2, encoded by 1154894.3.394_58.peg.
- atorvastatin-ether-glucuronide -G1 [extracellular space] → atorvastatin-ether-glucuronide -G1 [cytosol]. transport of D-Glucuronate atorvastatin-ether-glucuronide -G1, encoded by 1154894.3.394_58.peg.
- atorvastatin-lactone-ether-glucuronide / G3 [extracellular space] → atorvastatin-lactone-ether-glucuronide / G3 [cytosol]. transport of D-Glucuronate atorvastatin-lactone-ether-glucuronide / G3, encoded by 1154894.3.394_58.peg.
- atorvastatin-lactone [cytosol] → atorvastatin-lactone [extracellular space]. beta-glucuronidase reaction product export atorvastatin-lactone, no gene assigned.
- Bis-(P-Hydroxy-Phenyl)-Pyridyl-2-Methane Glucuronide [extracellular space] → Bis-(P-Hydroxy-Phenyl)-Pyridyl-2-Methane Glucuronide [cytosol]. transport of D-Glucuronate Bis-(P-Hydroxy-Phenyl)-Pyridyl-2-Methane Glucuronide, encoded by 1154894.3.394_58.peg.
- (Bis-(P-Hydroxyphenyl)-Pyridyl-2-Methane [cytosol] → (Bis-(P-Hydroxyphenyl)-Pyridyl-2-Methane [extracellular space]. beta-glucuronidase reaction product export (Bis-(P-Hydroxyphenyl)-Pyridyl-2-Methane, no gene assigned.
- BILR 355 [cytosol] → BILR 355 [extracellular space]. beta-glucuronidase reaction product export BILR 355, no gene assigned.
- BILR M10 [extracellular space] → BILR M10 [cytosol]. transport of D-Glucuronate BILR M10, encoded by 1154894.3.394_58.peg.
- BILR M12 [extracellular space] → BILR M12 [cytosol]. transport of D-Glucuronate BILR M12, encoded by 1154894.3.394_58.peg.
- BILR M14 [cytosol] → BILR M14 [extracellular space]. beta-glucuronidase reaction product export BILR M14, no gene assigned.
- BILR M15 [extracellular space] → BILR M15 [cytosol]. transport of D-Glucuronate BILR M15, encoded by 1154894.3.394_58.peg.
- BILR M16 [extracellular space] → BILR M16 [cytosol]. transport of D-Glucuronate BILR M16, encoded by 1154894.3.394_58.peg.
- BILR M7 [cytosol] → BILR M7 [extracellular space]. beta-glucuronidase reaction product export BILR M7, no gene assigned.
- Bosentan Glucuronide [extracellular space] → Bosentan Glucuronide [cytosol]. transport of D-Glucuronate Bosentan Glucuronide, encoded by 1154894.3.394_58.peg.
- Bosentan [cytosol] → Bosentan [extracellular space]. beta-glucuronidase reaction product export Bosentan, no gene assigned.
- ATP [cytosol] + Biotin [extracellular space] + H2O [cytosol] → ADP [cytosol] + Biotin [cytosol] + H+ [cytosol] + phosphate [cytosol]. Biotin transport via ABC system, encoded by 1154894.3.244_16.peg. MetaNetX MNXR27598.
- Benzoic Acid Glucuronide [extracellular space] → Benzoic Acid Glucuronide [cytosol]. transport of D-Glucuronate Benzoic acid glucuronide, encoded by 1154894.3.394_58.peg.
- benzoate [cytosol] → benzoate [extracellular space]. beta-glucuronidase reaction product export Benzoate, no gene assigned.
- S-carboxy ibuprofen glucuronide [extracellular space] → S-carboxy ibuprofen glucuronide [cytosol]. Transport of D-Glucuronate (in),S-carboxy ibuprofen glucuronide, encoded by 1154894.3.394_58.peg.
- S-carboxy ibuprofen [cytosol] → S-carboxy ibuprofen [extracellular space]. beta-glucuronidase reaction product export,S-carboxy ibuprofen, no gene assigned.
- calcium(2+) [extracellular space] + H+ [cytosol] → calcium(2+) [cytosol] + H+ [extracellular space]. Calcium transport via proton antiport, irreversible, no gene assigned. MetaNetX MNXR1036.
- Carbamazepine Glucuronide [extracellular space] → Carbamazepine Glucuronide [cytosol]. transport of D-Glucuronate Carbamazepine Glucuronide, encoded by 1154894.3.394_58.peg.
- Carbamazepine [cytosol] → Carbamazepine [extracellular space]. beta-glucuronidase reaction product export Carbamazepine, no gene assigned.
- CD6168 Glucuronide [extracellular space] → CD6168 Glucuronide [cytosol]. transport of D-Glucuronate CD6168 Glucuronide, encoded by 1154894.3.394_58.peg.
- CD6168 [cytosol] → CD6168 [extracellular space]. beta-glucuronidase reaction product export CD6168, no gene assigned.
- cellobiose [extracellular space] + Phosphoenolpyruvate [cytosol] → 6-Phospho-beta-D-glucosyl-(1,4)-D-glucose [cytosol] + Pyruvate [cytosol]. cellobiose transport via PEPPyr PTS, encoded by (SAG0303_RS114300 and SAG0303_RS114290) or SAG0303_RS114295. MetaNetX MNXR66727.
- ATP [cytosol] + L-cysteinylglycine [extracellular space] + H2O [cytosol] → ADP [cytosol] + L-cysteinylglycine [cytosol] + H+ [cytosol] + phosphate [cytosol]. L-cysteinylglycine transport via ABC system, encoded by SAG0303_RS115980 or (SAG0303_RS115970 or SAG0303_RS112585) or (SAG0303_RS112590 or SAG0303_RS115975) or (SAG0303_RS115960 or SAG0303_RS117540). MetaNetX MNXR1130.
- Chloramphenicol 3-Glucuronide [extracellular space] → Chloramphenicol 3-Glucuronide [cytosol]. transport of D-Glucuronate Chloramphenicol 3-Glucuronide, encoded by 1154894.3.394_58.peg.
- ATP [cytosol] + Choline [extracellular space] + H2O [cytosol] → ADP [cytosol] + Choline [cytosol] + H+ [cytosol] + phosphate [cytosol]. choline transport via ABC system, encoded by SAG0303_RS115200 and SAG0303_RS115205 and SAG0303_RS115195 and SAG0303_RS115210. MetaNetX MNXR1145.
- ATP [cytosol] + Choline sulfate [extracellular space] + H2O [cytosol] → ADP [cytosol] + Choline sulfate [cytosol] + H+ [cytosol] + phosphate [cytosol]. Choline ABC transport, encoded by SAG0303_RS115210 and SAG0303_RS115195 and SAG0303_RS115205 and SAG0303_RS115200. MetaNetX MNXR1157.
- Carboxycelecoxib Glucuronide [extracellular space] → Carboxycelecoxib Glucuronide [cytosol]. transport of D-Glucuronate Carboxycelecoxib Glucuronide, encoded by 1154894.3.394_58.peg.
- Carboxycelecoxib [cytosol] → Carboxycelecoxib [extracellular space]. beta-glucuronidase reaction product export Carboxycelecoxib, no gene assigned.
- Celecoxib Glucuronide [extracellular space] → Celecoxib Glucuronide [cytosol]. transport of D-Glucuronate Celecoxib Glucuronide, encoded by 1154894.3.394_58.peg.
- Celecoxib [cytosol] → Celecoxib [extracellular space]. beta-glucuronidase reaction product export Celecoxib, no gene assigned.
- Clopidogrel Carboxylic Acid [cytosol] → Clopidogrel Carboxylic Acid [extracellular space]. beta-glucuronidase reaction product export Clopidogrel Carboxylic Acid, no gene assigned.
- Clopidogrel Acyl-Beta-D-Glucuronide [extracellular space] → Clopidogrel Acyl-Beta-D-Glucuronide [cytosol]. transport of D-Glucuronate Clopidogrel Acyl-Beta-D-Glucuronide, encoded by 1154894.3.394_58.peg.
- CO2 [extracellular space] ⇌ CO2 [cytosol]. CO2 Transporter via Diffusion, no gene assigned. MetaNetX MNXR96810.
- Co2+ [cytosol] ⇌ Co2+ [extracellular space]. cobalt transport in/out via permease (no H+), encoded by SAG0303_RS119570 or SAG0303_RS117945 or SAG0303_RS111740. MetaNetX MNXR82021.
- ATP [cytosol] + L-Carnitine [extracellular space] + H2O [cytosol] → ADP [cytosol] + L-Carnitine [cytosol] + H+ [cytosol] + phosphate [cytosol]. L-carnitine transport via ABC system, encoded by SAG0303_RS115200 and SAG0303_RS115205 and SAG0303_RS115210 and SAG0303_RS115195. MetaNetX MNXR93923.
- cerivastatin-M1 [cytosol] → cerivastatin-M1 [extracellular space]. beta-glucuronidase reaction product export cerivastatin-M1, no gene assigned.
- cerivastatin-M23 [cytosol] → cerivastatin-M23 [extracellular space]. beta-glucuronidase reaction product export cerivastatin-M23, no gene assigned.
- ATP [cytosol] + crotonobetaine [extracellular space] + H2O [cytosol] → ADP [cytosol] + crotonobetaine [cytosol] + H+ [cytosol] + phosphate [cytosol]. Crotono-betaine ABC transport, encoded by SAG0303_RS111245 and SAG0303_RS111240 and SAG0303_RS111245. MetaNetX MNXR1315.
- cerivastatin-M1-glucuronide [extracellular space] → cerivastatin-M1-glucuronide [cytosol]. transport of D-Glucuronate cerivastatin-M1-glucuronide, encoded by 1154894.3.394_58.peg.
- cerivastatin-M23-glucuronide [extracellular space] → cerivastatin-M23-glucuronide [cytosol]. transport of D-Glucuronate cerivastatin-M23-glucuronide, encoded by 1154894.3.394_58.peg.
- ATP [cytosol] + L-cysteine [extracellular space] + H2O [cytosol] → ADP [cytosol] + L-cysteine [cytosol] + H+ [cytosol] + phosphate [cytosol]. L-cysteine transport via ABC system (EC 3.6.3.21), encoded by 1154894.3.1349_20.peg or 1154894.3.1350_19.peg or 1154894.3.1773_19.peg. MetaNetX MNXR1366.
- Deaminated Amiodarone Glucuronide (M14) [extracellular space] → Deaminated Amiodarone Glucuronide (M14) [cytosol]. transport of D-Glucuronate Deaminated Amiodarone Glucuronide (M14), encoded by 1154894.3.394_58.peg.
- Deaminated Amiodarone (M5) [cytosol] → Deaminated Amiodarone (M5) [extracellular space]. beta-glucuronidase reaction product export Deaminated Amiodarone (M5), no gene assigned.
- Diacetyl [cytosol] + H+ [extracellular space] → Diacetyl [extracellular space] + H+ [cytosol]. diacetyl transport out via proton antiport, no gene assigned.
- meso-2,6-Diaminoheptanedioate [extracellular space] + ATP [cytosol] + H2O [cytosol] → meso-2,6-Diaminoheptanedioate [cytosol] + ADP [cytosol] + H+ [cytosol] + phosphate [cytosol]. M-diaminopimelic acid ABC transport, no gene assigned. MetaNetX MNXR1433.
- Diclofenac Acyl Glucuronide [extracellular space] → Diclofenac Acyl Glucuronide [cytosol]. transport of D-Glucuronate Diclofenac Acyl Glucuronide, encoded by 1154894.3.394_58.peg.
- Diclofenac [cytosol] → Diclofenac [extracellular space]. beta-glucuronidase reaction product export Diclofenac, no gene assigned.

Subsystem: Transport, extracellular